Reactions with no subsystem in Homo sapiens (part 23 of 29)
Subsystem of Human (HanhanXioyoge/ECOMAP), a genome-scale metabolic model of Homo sapiens. It holds 5741 reactions and 1890 genes.

- GD2 + UDP-galactose -> GD1b + H+ + UDP in the Golgi apparatus. MAR08186 (EC 2.4.1.62), encoded by B3GALT4.
- CMP-N-acetylneuraminate + GD1b -> CMP + GT1b + H+ in the Golgi apparatus. MAR08189 (EC 2.4.99.4), encoded by ST3GAL1 or ST3GAL4 or ST3GAL2.
- CMP-N-acetylneuraminate + GT1b -> CMP + GQ1balpha + H+ in the Golgi apparatus. MAR08178 (EC 2.4.99.-), encoded by ST6GALNAC6.
- CMP-N-acetylneuraminate + GT1b -> CMP + GQ1b + H+ in the Golgi apparatus. MAR08181 (EC 2.4.99.-), encoded by ST8SIA5.
- acetyl-CoA + GD3 -> 9-O-acetylated-GD3 + CoA in the Golgi apparatus. MAR08226, encoded by SLC33A1.
- GM3 + UDP-N-acetyl-D-galactosamine -> GM2 + H+ + UDP in the Golgi apparatus. MAR08190 (EC 2.4.1.92), encoded by B4GALNT1.
- GM2 + UDP-galactose -> GM1 + H+ + UDP in the Golgi apparatus. MAR08185 (EC 2.4.1.62), encoded by B3GALT4.
- CMP-N-acetylneuraminate + GM1 -> CMP + GD1a + H+ in the Golgi apparatus. MAR08188 (EC 2.4.99.4), encoded by ST3GAL1 or ST3GAL4 or ST3GAL2.
- CMP-N-acetylneuraminate + GD1a -> CMP + GT1aalpha + H+ in the Golgi apparatus. MAR08175 (EC 2.4.99.-), encoded by ST6GALNAC6.
- CMP-N-acetylneuraminate + GD1a -> CMP + GT1a + H+ in the Golgi apparatus. MAR08182 (EC 2.4.99.-), encoded by ST8SIA5.
- LacCer pool + UDP-N-acetylglucosamine -> H+ + lc3Cer + UDP in the Golgi apparatus. MAR08275 (EC 2.4.1.206), encoded by B3GNT5.
- lc3Cer + UDP-galactose -> H+ + lc4Cer + UDP in the Golgi apparatus. MAR08276 (EC 2.4.1.-), encoded by B3GALT5.
- GDP-L-fucose + lc4Cer -> GDP + H+ + type I H glycolipid in the Golgi apparatus. MAR08262 (EC 2.4.1.69), encoded by FUT1 or FUT2.
- type I H glycolipid + UDP-N-acetyl-D-galactosamine -> H+ + type I A glycolipid + UDP in the Golgi apparatus. MAR08263, encoded by ABO.
- GDP-L-fucose + type I A glycolipid -> fucacgalfucgalacglcgalgluside heparan sulfate + GDP + H+ in the Golgi apparatus. MAR08264 (EC 2.4.1.65), encoded by FUT5 or FUT6 or FUT3.
- type I H glycolipid + UDP-galactose -> H+ + type I B glycolipid + UDP in the Golgi apparatus. MAR08267 (EC 2.4.1.40), encoded by ABO.
- GDP-L-fucose + type I B glycolipid -> fucgalfucgalacglcgalgluside heparan sulfate + GDP + H+ in the Golgi apparatus. MAR08268 (EC 2.4.1.65), encoded by FUT5 or FUT6 or FUT3.
- GDP-L-fucose + type I H glycolipid -> GDP + glycolipid + H+ in the Golgi apparatus. MAR08271 (EC 2.4.1.65), encoded by FUT5 or FUT6 or FUT3.
- GDP-L-fucose + type I H glycolipid -> GDP + H+ + Leb Glycolipid in the Golgi apparatus. Fucosyltransferase 3 (Galactoside 3 (4)-L-Fucosyltransferase, Lewis Blood Group Included) 1 (EC 2.4.1.65), encoded by FUT3.
- CMP-N-acetylneuraminate + lc4Cer -> acngalacglcgalgluside heparan sulfate + CMP + H+ in the Golgi apparatus. MAR08318 (EC 2.4.99.6), encoded by ST3GAL4 or ST3GAL3.
- acngalacglcgalgluside heparan sulfate + GDP-L-fucose -> GDP + H+ + IV3Neu5Ac,III4Fuc-Lc4Cer in the Golgi apparatus. MAR08319, encoded by FUT3.
- lc3Cer + UDP-galactose -> H+ + lactoneotetraosylceramide + UDP in the Golgi apparatus. MAR08277 (EC 2.4.1.-), encoded by B3GNT3.
- lactoneotetraosylceramide + UDP-N-acetylglucosamine -> H+ + nLc5Cer + UDP in the Golgi apparatus. MAR08278 (EC 2.4.1.-), encoded by B3GNT2.
- nLc5Cer + UDP-galactose -> H+ + nLc6Cer + UDP in the Golgi apparatus. UDP-GlcNac:Betagal Beta-1, 3-N-Acetylglucosaminyltransferase 3, Golgi Apparatus, encoded by B3GNT3.
- GDP-L-fucose + nLc6Cer -> GDP + H+ + VI2Fuc-nLc6 in the Golgi apparatus. MAR08291 (EC 2.4.1.69), encoded by FUT1 or FUT2.
- UDP-N-acetyl-D-galactosamine + VI2Fuc-nLc6 -> acgalfucgalacglcgal14acglcgalgluside heparan sulfate + H+ + UDP in the Golgi apparatus. MAR08292 (EC 2.4.1.40), encoded by ABO.
- acgalfucgalacglcgal14acglcgalgluside heparan sulfate + UDP-galactose -> galacgalfucgalacglcgal14acglcgalgluside heparan sulfate + H+ + UDP in the Golgi apparatus. MAR08293 (EC 2.4.1.-), encoded by B3GNT3.
- galacgalfucgalacglcgal14acglcgalgluside heparan sulfate + GDP-L-fucose -> fucgalacgalfucgalacglcgal14acglcgalgluside heparan sulfate + GDP + H+ in the Golgi apparatus. MAR08294 (EC 2.4.1.69), encoded by FUT1 or FUT2.
- fucgalacgalfucgalacglcgal14acglcgalgluside heparan sulfate + UDP-N-acetyl-D-galactosamine -> H+ + type + UDP in the Golgi apparatus. MAR08295 (EC 2.4.1.40), encoded by ABO.
- UDP-galactose + VI2Fuc-nLc6 -> galfucgalacglcgal14acglcgalgluside heparan sulfate + H+ + UDP in the Golgi apparatus. MAR08298 (EC 2.4.1.40), encoded by ABO.
- GDP-L-fucose + VI2Fuc-nLc6 -> fucfucgalacglcgal14acglcgalgluside heparan sulfate + GDP + H+ in the Golgi apparatus. MAR08330 (EC 2.4.1.-), encoded by FUT9.
- fucfucgalacglcgal14acglcgalgluside heparan sulfate + GDP-L-fucose -> fucfucfucgalacglcgal14acglcgalgluside heparan sulfate + GDP + H+ in the Golgi apparatus. MAR08331 (EC 2.4.1.-), encoded by FUT9.
- nLc6Cer + UDP-N-acetylglucosamine -> H+ + nLc7Cer + UDP in the Golgi apparatus. MAR08305, encoded by B3GNT2.
- nLc7Cer + UDP-galactose -> H+ + nLc8Cer + UDP in the Golgi apparatus. MAR08306 (EC 2.4.1.-), encoded by B3GNT3.
- GDP-L-fucose + nLc8Cer -> fucgalacglc13galacglcgal14acglcgalgluside heparan sulfate + GDP + H+ in the Golgi apparatus. MAR08307 (EC 2.4.1.-), encoded by FUT9.
- fucgalacglc13galacglcgal14acglcgalgluside heparan sulfate + GDP-L-fucose -> fucfucgalacglc13galacglcgal14acglcgalgluside heparan sulfate + GDP + H+ in the Golgi apparatus. MAR08308 (EC 2.4.1.-), encoded by FUT9.
- fucfucgalacglc13galacglcgal14acglcgalgluside heparan sulfate + GDP-L-fucose -> fucfucfucgalacglc13galacglcgal14acglcgalgluside heparan sulfate + GDP + H+ in the Golgi apparatus. MAR08309 (EC 2.4.1.-), encoded by FUT9.
- nLc6Cer + UDP-N-acetylglucosamine -> G00077 + H+ + UDP in the Golgi apparatus. MAR08316 (EC 2.4.1.150), encoded by GCNT2.
- G00077 + UDP-galactose -> H+ + UDP + I-Antigen in the Golgi apparatus. UDP-GlcNac:Betagal Beta-1, 3-N-Acetylglucosaminyltransferase 3, Golgi Apparatus, encoded by B3GNT3.
- 2 GDP-L-fucose + I-Antigen -> fucfucgalacglcgalacglcgal14acglcgalgluside heparan sulfate + 2 GDP + 2 H+ in the Golgi apparatus. Galactoside 2-Alpha-L-Fucosyltransferase 1 (EC 2.4.1.69), encoded by FUT1.
- fucfucgalacglcgalacglcgal14acglcgalgluside heparan sulfate + 2 UDP-galactose -> galgalfucfucgalacglcgalacglcgal14acglcgalgluside heparan sulfate + 2 H+ + 2 UDP in the Golgi apparatus. MAR08302 (EC 2.4.1.40), encoded by ABO.
- GDP-L-fucose + nLc6Cer -> GDP + H+ + V3Fuc-nLc6Cer in the Golgi apparatus. MAR08332 (EC 2.4.1.-), encoded by FUT9.
- GDP-L-fucose + V3Fuc-nLc6Cer -> fucfuc132galacglcgal14acglcgalgluside heparan sulfate + GDP + H+ in the Golgi apparatus. MAR08333 (EC 2.4.1.-), encoded by FUT9.
- GDP-L-fucose + nLc6Cer -> GDP + H+ + III3Fuc-nLc6Cer in the Golgi apparatus. MAR08334 (EC 2.4.1.-), encoded by FUT9.
- CMP-N-acetylneuraminate + nLc6Cer -> CMP + H+ + VI3NeuAc-nLc6Cer in the Golgi apparatus. MAR08337 (EC 2.4.99.10), encoded by ST3GAL6.
- GDP-L-fucose + lactoneotetraosylceramide -> GDP + H+ + type II H glycolipid in the Golgi apparatus. MAR08280 (EC 2.4.1.69), encoded by FUT1 or FUT2.
- type II H glycolipid + UDP-galactose -> galfuc12gal14acglcgalgluside heparan sulfate + H+ + UDP in the Golgi apparatus. MAR08281 (EC 2.4.1.40), encoded by ABO.
- type II H glycolipid + UDP-N-acetyl-D-galactosamine -> acgalfuc12gal14acglcgalgluside heparan sulfate + H+ + UDP in the Golgi apparatus. MAR08284 (EC 2.4.1.40), encoded by ABO.
- acgalfuc12gal14acglcgalgluside heparan sulfate + UDP-galactose -> galacgalfuc12gal14acglcgalgluside heparan sulfate + H+ + UDP in the Golgi apparatus. MAR08285 (EC 2.4.1.-), encoded by B3GNT3.
- galacgalfuc12gal14acglcgalgluside heparan sulfate + GDP-L-fucose -> GDP + H+ + type III H glycolipid in the Golgi apparatus. MAR08286 (EC 2.4.1.69), encoded by FUT1 or FUT2.
- type III H glycolipid + UDP-N-acetyl-D-galactosamine -> H+ + type III A glycolipid + UDP in the Golgi apparatus. MAR08288 (EC 2.4.1.40), encoded by ABO.
- GDP-L-fucose + type II H glycolipid -> GDP + glycolipid + H+ in the Golgi apparatus. MAR08287 (EC 2.4.1.-), encoded by FUT9.
- GDP-L-fucose + type II H glycolipid -> GDP + H+ + Ley Glycolipid in the Golgi apparatus. Alpha- (1, 3)-Fucosyltransferase (EC 2.4.1.152), encoded by FUT9.
- GDP-L-fucose + lactoneotetraosylceramide -> GDP + H+ + lacto-N-fucopentaosyl-III-ceramide in the Golgi apparatus. MAR08322 (EC 2.4.1.-), encoded by FUT9.
- CMP-N-acetylneuraminate + lactoneotetraosylceramide -> CMP + H+ + sialyl-3-paragloboside in the Golgi apparatus. MAR08325 (EC 2.4.99.10), encoded by ST3GAL6.
- GDP-L-fucose + sialyl-3-paragloboside -> GDP + H+ + IV3NeuAc,III3Fuc-nLc4Cer in the Golgi apparatus. MAR08326 (EC 2.4.1.-), encoded by FUT9.
- CMP-N-acetylneuraminate + sialyl-3-paragloboside -> 3,8-LD1 + CMP + H+ in the Golgi apparatus. MAR08327 (EC 2.4.99.-), encoded by ST8SIA5.
- beta-GalNAc-globoside + H+ + UDP -> globoside + UDP-N-acetyl-D-galactosamine in the lysosome. MAR08197, no gene assigned.
- globoside + H2O -> globotriaosylceramide + N-acetylgalactosamine in the lysosome. MAR00808 (EC 3.2.1.52), encoded by HEXB or HEXD or HEXA.
- globotriaosylceramide + UDP-N-acetyl-D-galactosamine -> globoside + H+ + UDP in the lysosome. MAR00806 (EC 2.4.1.79), encoded by B3GALNT1.
- globotriaosylceramide + H2O -> galactose + LacCer pool in the lysosome. MAR00804 (EC 3.2.1.52), encoded by HEXB or HEXD or HEXA.
- H2O + LacCer pool -> galactose + glucosylceramide pool in the lysosome. beta-D-Galactosyl-1,4-beta-D-glucosylceramide galactohydrolase (EC 3.2.1.23), encoded by LCT and GLB1L and GLB1 and TMPPE.
- glucosylceramide pool + H2O -> ceramide pool + glucose in the lysosome. D-Glucosyl-N-acylsphingosine glucohydrolase (EC 3.2.1.45), encoded by GBA1 or SAPCD1.
- ceramide pool + H2O -> sphingosine + fatty acid pool in the lysosome. N-Acylsphingosine amidohydrolase, encoded by ASAH1.
- globotriaosylceramide + H2O -> galactose + Galactosyl Glucosyl Ceramide in the lysosome. Alpha-Galactosidase, Lysosomal, encoded by GLA and PSAP.
- alpha-GalNAc-globoside + H+ + UDP -> globoside + UDP-N-acetyl-D-galactosamine in the lysosome. MAR08201 (EC 3.2.1.49), encoded by NAGA.
- H2O + sulfatide galactocerebroside -> D-galactosyl-N-acylsphingosine + H+ + sulfate in the lysosome. MAR08209, encoded by ARSA.
- D-galactosyl-N-acylsphingosine + H2O -> ceramide pool + galactose in the lysosome. D-galactosyl-N-acylsphingosine galactohydrolase (EC 3.2.1.46), encoded by GALC.
- D-galactosyl-N-acylsphingosine + PAPS -> H+ + PAP + sulfatide in the lysosome. 3'-Phosphoadenylylsulfate:galactosylceramide 3'-sulfotransferase (EC 2.8.2.11), encoded by GAL3ST1.
- H2O + sulfatide -> D-galactosyl-N-acylsphingosine + H+ + sulfate in the lysosome. Sulfatide sulfohydrolase (EC 3.1.6.8), encoded by ARSD or ARSA or ARSL.
- D-galactosyl-N-acylsphingosine + H2O -> ceramide pool + glucose in the lysosome. MAR00793 (EC 3.2.1.46), encoded by GALC.
- digalactosylceramide + H2O -> D-galactosyl-N-acylsphingosine + galactose in the lysosome. Digalactosylceramide galactohydrolase (EC 3.2.1.22), encoded by GLA.
- H2O + sphinganine-1-phosphate -> Pi + sphinganine in the endoplasmic reticulum. 3-sn-phosphatidate phosphohydrolase (EC 3.1.3.-), encoded by SGPP1.
- H2O + sphingosine-1-phosphate -> Pi + sphingosine in the endoplasmic reticulum. 3-sn-phosphatidate phosphohydrolase (EC 3.1.3.-), encoded by SGPP1.
- H2O + sphingosine-1-phosphate -> ethanolamine-phosphate + H+ + palmitate in the endoplasmic reticulum. MAR08238 (EC 4.1.2.27), encoded by SGPL1.
- ceramide pool + UDP-glucose -> glucosylceramide pool + H+ + UDP in the endoplasmic reticulum. UDP-glucose:N-acylsphingosine D-glucosyltransferase (EC 2.4.1.80), encoded by UGCG.
- glucosylceramide pool + UDP-galactose -> H+ + LacCer pool + UDP in the endoplasmic reticulum. UDP-alpha-D-galactose:beta-D-glucosyl-(1<->1)-ceramide 4-beta-D-galactosyltransferase (EC 2.4.1.-), encoded by GLT8D1 or B4GALT7 or PIGV or PIGB or POMGNT1 or B4GALT1 or UGGT2 or GALNT7 or B4GALT2 or A4GNT or B4GALT6 or PIGZ or GLT8D2 or B4GALT4 or GCNT7 or STT3A or UGGT1 or B4GALNT3 or PIGM or OGT or GBGT1 or B3GNT7 or B4GALT5 or B4GALT3 or B3GALT2 or B3GALNT2 or STT3B or B4GALNT2 or MGAT5B or B3GNT2 or B3GALT1 or FUT9 or POFUT3 or QTGAL or B3GNT4 or B3GNT5 or B3GNT8 or B3GNT3 or FUT7 or B4GALNT4 or B3GALT5 or B3GLCT or FUT4 or POFUT4 or B3GNT6 or GLT6D1 or B3GNT9 or ALG1L2.
- glycerol + NADP+ -> glyceraldehyde + H+ + NADPH in the mitochondria. glycerol:NADP+ oxidoreductase (EC 1.1.1.1, 1.1.1.2, 1.1.1.21, 1.1.1.72), encoded by AKR1B1 or AKR1A1 or ADH6 or ADH1A or ADH7 or ADH1B or ADH5 or AKR1B10 or ADH4 or ADH1C.
- glyceraldehyde + H2O + NAD+ -> glycerate + 2 H+ + NADH in the mitochondria. D-Glyceraldehyde:NAD+ oxidoreductase (EC 1.2.1.3), encoded by ALDH3A2 or ALDH2 or ALDH1B1 or ALDH9A1 or ALDH7A1.
- ATP + glycerate -> 3-phospho-D-glycerate + ADP + H+ in the mitochondria. ATP:(R)-glycerate 3-phosphotransferase (EC 2.7.1.31), encoded by GLYCTK.
- ATP + glycerol -> ADP + H+ + sn-glycerol-3-phosphate in the mitochondria. ATP:glycerol 3-phosphotransferase (EC 2.7.1.30), encoded by GK5 or GK2 or GK or GK3.
- FAD + sn-glycerol-3-phosphate -> DHAP + FADH2 in the mitochondria. sn-Glycerol-3-phosphate:(acceptor) 2-oxidoreductase (EC 1.1.5.3), encoded by GPD2.
- sn-glycerol-3-phosphate + acyl-CoA pool -> CoA + 1-acylglycerol-3P pool in the mitochondria. acyl-CoA:sn-glycerol-3-phosphate 1-O-acyltransferase (EC 2.3.1.15), encoded by GPAM or GPAT3 or GPAT4 or GPAT2.
- 1-acylglycerol-3P pool + acyl-CoA pool -> CoA + phosphatidate-CL pool in the mitochondria. acyl-CoA:1-acyl-sn-glycerol-3-phosphate 2-O-acyltransferase (EC 2.3.1.51), encoded by ABHD5 or AGPAT4 or MBOAT2 or AGPAT5 or AGPAT3 or AGPAT2 or MBOAT1 or LCLAT1 or AGPAT1.
- CTP + H+ + phosphatidate-CL pool -> CDP-diacylglycerol-CL pool + PPi in the mitochondria. MAR00581 (EC 2.7.7.41), encoded by CDS2 or CDS1.
- CDP-diacylglycerol-CL pool + sn-glycerol-3-phosphate -> CMP + H+ + PGP-CL pool in the mitochondria. MAR00582 (EC 2.7.8.5), encoded by PGS1.
- H2O + PGP-CL pool -> PG-CL pool + Pi in the mitochondria. MAR00584 (EC 3.1.3.27), no gene assigned.
- CDP-diacylglycerol-CL pool + PG-CL pool -> CL pool + CMP + H+ in the mitochondria. CDP-diacylglycerol:phosphatidylglycerol 3-phosphatidyltransferase (EC 2.7.8.-), encoded by CRLS1.
- DHAP + H+ + NADH -> NAD+ + sn-glycerol-3-phosphate in the peroxisome. sn-Glycerol-3-phosphate:NAD+ 2-oxidoreductase (EC 1.1.1.8), encoded by GPD1L or GPD1.
- 2-acetyl-1-alkyl-sn-glycero-3-phosphocholine + H2O -> 1-organyl-2-lyso-sn-glycero-3-phosphocholine + acetate + H+ in the extracellular. 1-Alkyl-2-acetyl-sn-glycero-3-phosphocholine acetohydrolase (EC 3.1.1.47), encoded by PLA2G7.
- acetylcholine + H2O -> acetate + choline + H+ in the extracellular. Acetylcholine aectylhydrolase (EC 3.1.1.7, 3.1.1.8), encoded by ACHE or BCHE.
- 2-acetyl-1-alkyl-sn-glycero-3-phosphocholine + H2O -> 1-alkyl-2-lysoglycerol-3-phosphocholine + acetate + H+ in the extracellular. 1-Alkyl-2-acetyl-sn-glycero-3-phosphocholine acetohydrolase (EC 3.1.1.47), encoded by PLA2G7.
- H2O + PC-LD pool -> choline + H+ + phosphatidate-LD-PC pool in the Golgi apparatus. phosphatidylcholine phosphatidohydrolase (EC 3.1.4.4), encoded by PLD1 or PLD2.
- GM1 + H2O -> galactose + GM2 in the lysosome. MAR00832 (EC 3.2.1.23), encoded by LCT and GLB1L and GLB1 and TMPPE.
- GM2 + GM2A -> GM2A-GM2 in the lysosome. MAR00835, encoded by GM2A.
- GM2A-GM2 + H2O -> GM2A + GM3 + N-acetylgalactosamine in the lysosome. MAR00836 (EC 3.2.1.52), encoded by HEXB or HEXD or HEXA.
- 192 ATP + GM2A + 384 H2O -> 192 ADP + 10 alanine + 4 arginine + 3 asparagine + 9 aspartate + 8 cysteine + 11 glutamate + 4 glutamine + 13 glycine + 197 H+ + 3 histidine + 12 isoleucine + 28 leucine + 11 lysine + 4 methionine + 5 phenylalanine + 192 Pi + 19 proline + 20 serine + 10 threonine + 3 tryptophan + 4 tyrosine + 12 valine in the lysosome. MAR05286, encoded by CTSA or CTSG or LGMN or CTSZ or CTSH or CTSC or CTSD or CTSL or CTSV or CTSK or CTSS or CTSB or TPP1 or CTSW or CTSF or CTSE or CTSO.
- GM3 + H2O -> LacCer pool + N-acetylneuraminate in the lysosome. MAR00826 (EC 3.2.1.18), encoded by NEU2 or NEU3 or NEU4 or NEU1.
- GM3 + H2O -> N-acetylneuraminate + Galactosyl Glucosyl Ceramide in the lysosome. Sialidase, Lysosomal (Neu1), encoded by CTSA and GALNS and GLB1 and NEU1.
- GM2 + H2O -> GM3 + N-acetylgalactosamine in the lysosome. Hexosaminidase A, Lysosomal, encoded by HEXB and GM2A and HEXA.
- H2O + psychosine -> galactose + sphingosine in the lysosome. MAR00914 (EC 3.2.1.46), encoded by GALC.
- ceramide pool + UDP-galactose -> D-galactosyl-N-acylsphingosine + H+ + UDP in the endoplasmic reticulum. UDP-alpha-D-galactose:N-acylsphingosine D-galactosyltransferase (EC 2.4.1.45), encoded by UGT8.
- 11-deoxycortisol + H+ + NADPH + O2 -> cortisol + H2O + NADP+ in the mitochondria. steroid,reduced ferredoxin:oxygen oxidoreductase (11-hydroxylating) (EC 1.14.15.4), encoded by CYP11B1 or CYP11B2.
- cortisol + H+ + 2 NADPH + O2 -> 11beta-hydroxyandrost-4-ene-3,17-dione + acetate + 2 H2O + 2 NADP+ in the mitochondria. MAR02000 (EC 1.14.15.4, 1.14.99.-), encoded by CYP17A1 or CYP11B1 or CYP11B2 or BCO2.
- cortisol + NADP+ -> cortisone + H+ + NADPH in the cytosol. Cortisol:NADP+ 11-oxidoreductase (EC 1.1.1.146), encoded by HSD11B1.
- cortisol + H+ + 2 NADPH + O2 -> 11beta-hydroxyandrost-4-ene-3,17-dione + acetate + 2 H2O + 2 NADP+ in the cytosol. MAR01999 (EC 1.14.15.4, 1.14.99.9), encoded by CYP17A1 or CYP11B1 or CYP11B2 or BCO2.
- 11-dehydro-thromboxane B2 + H+ + NADH <-> NAD+ + thromboxane B2 in the cytosol. NAD Dependent 11-Hydroxythromboxane B2 Dehydrogenase, no gene assigned.
- H2O + thromboxane A2 <-> thromboxane B2 in the cytosol. Formation of Thromboxane B2, no gene assigned.
- 6-oxo-prostaglandin E1 + H+ + NADH <-> 6-oxo-prostaglandin F1alpha + NAD+ in the cytosol. MAR01319, no gene assigned.
- 6-oxo-prostaglandin F1alpha <-> H2O + prostaglandin I2 in the cytosol. MAR01318, no gene assigned.
- 6-oxo-prostaglandin F1alpha + 2 H+ + 2 NADH <-> H2O + 2 NAD+ + prostaglandin F1alpha in the cytosol. MAR01320, no gene assigned.
- prostaglandin A2 <-> prostaglandin C2 in the cytosol. MAR01322 (EC 5.3.-.-), no gene assigned.
- prostaglandin B2 <-> prostaglandin C2 in the cytosol. MAR01323 (EC 5.3.3.9), no gene assigned.
- H2O + prostaglandin J2 <-> prostaglandin D2 in the endoplasmic reticulum. MAR01333, no gene assigned.
- delta-12-prostaglandin J2 + H2O <-> prostaglandin D2 in the endoplasmic reticulum. MAR01335, no gene assigned.
- 13,14-dihydro-15-keto-PGD2 <-> 15-dehydro-prostaglandin D2 + 2 H+ in the cytosol. MAR01337, no gene assigned.
- 15-oxo-prostaglandin E2-glyceryl ester + H+ + NADPH <-> NADP+ + prostaglandin-PGE2-glyceryl ester in the cytosol. MAR01344 (EC 1.1.1.141), encoded by HPGD.
- H2O + prostaglandin-PGB2-glyceryl ester <-> prostaglandin-PGE2-glyceryl ester in the cytosol. MAR01345, no gene assigned.
- 2-arachidonoylglycerol + O2 -> 12-hydroperoxyeicosatetraenoate-glyceryl-ester in the cytosol. MAR01350 (EC 1.14.99.1), encoded by PTGS2 or PTGS1.
- 15-deoxy-delta-12,14-PGJ2 + H2O <-> delta-12-prostaglandin J2 in the cytosol. MAR01374, no gene assigned.
- delta-12-prostaglandin J2 <-> prostaglandin J2 in the cytosol. MAR01373, no gene assigned.
- 15-deoxy-prostaglandin J2 + H2O <-> prostaglandin J2 in the cytosol. MAR01375, no gene assigned.
- 15-deoxy-prostaglandin J2 + H2O <-> delta-12-prostaglandin J2 in the cytosol. MAR01376, no gene assigned.
- prostaglandin A1 <-> prostaglandin C1 in the cytosol. MAR01401 (EC 5.3.3.9), no gene assigned.
- prostaglandin B1 <-> prostaglandin C1 in the cytosol. MAR01402 (EC 5.3.3.9), no gene assigned.
- UDP-galactose + Xyl-L-Ser-[protein] -> Gal-Xyl-L-Ser-[protein] + H+ + UDP in the Golgi apparatus. MAR07202 (EC 2.4.1.133), encoded by B4GALT7.
- Gal-Xyl-L-Ser-[protein] + UDP-galactose -> Gal2-Xyl-L-Ser-[protein] + H+ + UDP in the Golgi apparatus. MAR07203 (EC 2.4.1.134), encoded by B3GALT6.
- Gal2-Xyl-L-Ser-[protein] + UDP-glucuronate -> 3-beta-D-glucuronosyl-3-beta-D-galactosyl-4-beta-D-galactosyl-O-beta-D-xylosylprotein + H+ + UDP in the Golgi apparatus. MAR07205 (EC 2.4.1.135), encoded by B3GAT1 or B3GAT2 or B3GAT3.
- 3-beta-D-glucuronosyl-3-beta-D-galactosyl-4-beta-D-galactosyl-O-beta-D-xylosylprotein + UDP-N-acetyl-D-galactosamine -> chondroitin sulfate precursor (GalNAc-GlcA-(Gal)2-Xyl-L-Ser (protein)) + H+ + UDP in the Golgi apparatus. MAR07206 (EC 2.4.1.174), encoded by CSGALNACT1 or CSGALNACT2.
- chondroitin sulfate precursor (GalNAc-GlcA-(Gal)2-Xyl-L-Ser (protein)) + 2 PAPS -> chondroitin sulfate A (GalNAc4S-GlcA), B (IdoA2S-GalNAc4S), and E (GalNAc4,6diS-GlcA), precursor 1 + 2 H+ + 2 PAP in the Golgi apparatus. MAR07491 (EC 2.8.2.5, 2.8.2.35), encoded by CHST12 or CHST14 or CHST11 or CHST13.
- chondroitin sulfate A (GalNAc4S-GlcA), B (IdoA2S-GalNAc4S), and E (GalNAc4,6diS-GlcA), precursor 1 + 2 PAPS -> chondroitin sulfate E (GalNAc4,6diS-GlcA), precursor 2 + 2 H+ + 2 PAP in the Golgi apparatus. MAR07492 (EC 2.8.2.17), encoded by CHST7.
- chondroitin sulfate E (GalNAc4,6diS-GlcA), precursor 2 + UDP-glucuronate -> chondroitin sulfate E (GalNAc4,6diS-GlcA), precursor 3 + H+ + UDP in the Golgi apparatus. MAR07493 (EC 2.4.1.175, 2.4.1.226), encoded by CHPF2 or CHPF or CHSY1 or CHSY3.
- chondroitin sulfate E (GalNAc4,6diS-GlcA), precursor 3 + UDP-N-acetylglucosamine -> chondroitin sulfate E (GalNAc4,6diS-GlcA), precursor 4 + H+ + UDP in the Golgi apparatus. MAR07494 (EC 2.4.1.226), encoded by CHPF or CHSY1 or CSGALNACT1 or CSGALNACT2 or CHSY3.
- chondroitin sulfate E (GalNAc4,6diS-GlcA), precursor 4 + PAPS -> chondroitin sulfate E (GalNAc4,6diS-GlcA), precursor 5a + H+ + PAP in the Golgi apparatus. MAR07551, encoded by CHST12 or CHST14 or CHST11 or CHST13.
- chondroitin sulfate E (GalNAc4,6diS-GlcA), precursor 5a + PAPS -> chondroitin sulfate E (GalNAc4,6diS-GlcA) proteoglycan + H+ + PAP in the Golgi apparatus. MAR07553 (EC 2.8.2.17), encoded by CHST7.
- chondroitin sulfate E (GalNAc4,6diS-GlcA), precursor 4 + PAPS -> chondroitin sulfate E (GalNAc4,6diS-GlcA), precursor 5b + H+ + PAP in the Golgi apparatus. MAR07552 (EC 2.8.2.17, 2.8.2.33), encoded by CHST3 or CHST7 or CHST15.
- chondroitin sulfate E (GalNAc4,6diS-GlcA), precursor 5b + PAPS -> chondroitin sulfate E (GalNAc4,6diS-GlcA) proteoglycan + H+ + PAP in the Golgi apparatus. MAR07554, no gene assigned.
- chondroitin sulfate A (GalNAc4S-GlcA), B (IdoA2S-GalNAc4S), and E (GalNAc4,6diS-GlcA), precursor 1 + UDP-glucuronate -> chondroitin sulfate A (GalNAc4S-GlcA) and B (IdoA2S-GalNAc4S), precursor 2 + H+ + UDP in the Golgi apparatus. MAR07495 (EC 2.4.1.175, 2.4.1.226), encoded by CHPF2 or CHPF or CHSY1 or CHSY3.
- chondroitin sulfate A (GalNAc4S-GlcA) and B (IdoA2S-GalNAc4S), precursor 2 + UDP-N-acetylglucosamine -> chondroitin sulfate A (GalNAc4S-GlcA) and B (IdoA2S-GalNAc4S), precursor 3 + H+ + UDP in the Golgi apparatus. MAR07496 (EC 2.4.1.226), encoded by CHPF or CHSY1 or CSGALNACT1 or CSGALNACT2 or CHSY3.
- chondroitin sulfate A (GalNAc4S-GlcA) and B (IdoA2S-GalNAc4S), precursor 3 -> chondroitin sulfate B (IdoA2S-GalNAc4S), precursor 4 in the Golgi apparatus. MAR07497, no gene assigned.
- chondroitin sulfate B (IdoA2S-GalNAc4S), precursor 4 + PAPS -> chondroitin sulfate B (IdoA2S-GalNAc4s), precursor 5 + H+ + PAP in the Golgi apparatus. MAR07509 (EC 2.8.2.5, 2.8.2.35), encoded by CHST12 or CHST14 or CHST11 or CHST13.
- chondroitin sulfate B (IdoA2S-GalNAc4s), precursor 5 + PAPS -> chondroitin sulfate B - dermatan sulfate (IdoA2S-GalNAc4S) proteoglycan + H+ + PAP in the Golgi apparatus. MAR07510 (EC 5.1.3.19, 2.8.2.-), encoded by DSE or UST.
- chondroitin sulfate A (GalNAc4S-GlcA) and B (IdoA2S-GalNAc4S), precursor 3 + PAPS -> chondroitin sulfate A (GalNAc4S-GlcA) proteoglycan + H+ + PAP in the Golgi apparatus. MAR07498, encoded by CHST12 or CHST14 or CHST11 or CHST13.
- chondroitin sulfate precursor (GalNAc-GlcA-(Gal)2-Xyl-L-Ser (protein)) + 2 PAPS -> chondroitin sulfate C (GalNAc6S-GlcA) and D (GlcNAc6S-GlcA2S), precursor 1 + 2 H+ + 2 PAP in the Golgi apparatus. MAR07519 (EC 2.8.2.17, 2.8.2.33), encoded by CHST3 or CHST7 or CHST15.
- chondroitin sulfate C (GalNAc6S-GlcA) and D (GlcNAc6S-GlcA2S), precursor 1 + 2 PAPS -> chondroitin sulfate E (GalNAc4,6diS-GlcA), precursor 2 + 2 H+ + 2 PAP in the Golgi apparatus. MAR07490, no gene assigned.
- chondroitin sulfate C (GalNAc6S-GlcA) and D (GlcNAc6S-GlcA2S), precursor 1 + UDP-glucuronate -> chondroitin sulfate C (GalNAc6S-GlcA), precursor 2 + H+ + UDP in the Golgi apparatus. MAR07520 (EC 2.4.1.175, 2.4.1.226), encoded by CHPF2 or CHPF or CHSY1 or CHSY3.
- chondroitin sulfate C (GalNAc6S-GlcA), precursor 2 + UDP-N-acetylglucosamine -> chondroitin sulfate C (GalNAc6S-GlcA), precursor 3 + H+ + UDP in the Golgi apparatus. MAR07521 (EC 2.4.1.226), encoded by CHPF or CHSY1 or CSGALNACT1 or CSGALNACT2 or CHSY3.
- chondroitin sulfate C (GalNAc6S-GlcA), precursor 3 + PAPS -> chondroitin sulfate C (GalNAc6S-GlcA) proteoglycan + H+ + PAP in the Golgi apparatus. MAR07522 (EC 2.8.2.17, 2.8.2.33), encoded by CHST3 or CHST7 or CHST15.
- chondroitin sulfate C (GalNAc6S-GlcA) and D (GlcNAc6S-GlcA2S), precursor 1 + PAPS -> chondroitin sulfate D (GlcNAc6S-GlcA2S) precursor 2 + H+ + PAP in the Golgi apparatus. MAR07534 (EC 2.8.2.-), encoded by UST.
- chondroitin sulfate D (GlcNAc6S-GlcA2S) precursor 2 + UDP-glucuronate -> chondroitin sulfate D (GlcNAc6S-GlcA2S), precursor 3 + H+ + UDP in the Golgi apparatus. MAR07535 (EC 2.4.1.175, 2.4.1.226), encoded by CHPF2 or CHPF or CHSY1 or CHSY3.
- chondroitin sulfate D (GlcNAc6S-GlcA2S), precursor 3 + UDP-N-acetylglucosamine -> chondroitin sulfate D (GlcNAc6S-GlcA2S), precursor 4 + H+ + UDP in the Golgi apparatus. MAR07536 (EC 2.4.1.226), encoded by CHPF or CHSY1 or CSGALNACT1 or CSGALNACT2 or CHSY3.
- chondroitin sulfate D (GlcNAc6S-GlcA2S), precursor 4 + PAPS -> chondroitin sulfate D (GlcNAc6S-GlcA2S), precursor 5 + H+ + PAP in the Golgi apparatus. MAR07537 (EC 2.8.2.17, 2.8.2.33), encoded by CHST3 or CHST7 or CHST15.
- chondroitin sulfate D (GlcNAc6S-GlcA2S), precursor 5 + PAPS -> chondroitin sulfate D (GlcNAc6S-GlcA2S) proteoglycan + H+ + PAP in the Golgi apparatus. MAR07538 (EC 2.8.2.-), encoded by UST.
- 3-beta-D-glucuronosyl-3-beta-D-galactosyl-4-beta-D-galactosyl-O-beta-D-xylosylprotein + UDP-N-acetylglucosamine -> H+ + heparan sulfate, precursor 1 + UDP in the Golgi apparatus. MAR07207 (EC 2.4.1.223), encoded by EXTL3 or EXTL2.
- heparan sulfate, precursor 1 + UDP-glucuronate -> H+ + heparan sulfate, precursor 2 + UDP in the Golgi apparatus. MAR07208 (EC 2.4.1.224, 2.4.1.225), encoded by EXT2 and EXT1.
- heparan sulfate, precursor 2 + UDP-N-acetylglucosamine -> H+ + heparan sulfate, precursor 3 + UDP in the Golgi apparatus. MAR07209 (EC 2.4.1.223, 2.4.1.224, 2.4.1.225), encoded by (EXT2 and EXT1) or EXTL3 or EXTL1.
- heparan sulfate, precursor 3 + UDP-glucuronate -> H+ + heparan sulfate, precursor 4 + UDP in the Golgi apparatus. MAR07210 (EC 2.4.1.224, 2.4.1.225), encoded by EXT2 and EXT1.
- heparan sulfate, precursor 4 + UDP-N-acetylglucosamine -> H+ + heparan sulfate, precursor 5 + UDP in the Golgi apparatus. MAR07211 (EC 2.4.1.223, 2.4.1.224, 2.4.1.225), encoded by (EXT2 and EXT1) or EXTL3 or EXTL1.
- heparan sulfate, precursor 5 + UDP-glucuronate -> H+ + heparan sulfate, precursor 6 + UDP in the Golgi apparatus. MAR07212 (EC 2.4.1.224, 2.4.1.225), encoded by EXT2 and EXT1.
- heparan sulfate, precursor 6 + UDP-N-acetylglucosamine -> H+ + heparan sulfate, precursor 7 + UDP in the Golgi apparatus. MAR07213 (EC 2.4.1.223, 2.4.1.224, 2.4.1.225), encoded by (EXT2 and EXT1) or EXTL3 or EXTL1.
- heparan sulfate, precursor 7 + UDP-glucuronate -> H+ + heparan sulfate, precursor 8 + UDP in the Golgi apparatus. MAR07214 (EC 2.4.1.224, 2.4.1.225), encoded by EXT2 and EXT1.
- heparan sulfate, precursor 8 + UDP-N-acetylglucosamine -> H+ + heparan sulfate, precursor 9 + UDP in the Golgi apparatus. MAR07215 (EC 2.4.1.223, 2.4.1.224, 2.4.1.225), encoded by (EXT2 and EXT1) or EXTL3 or EXTL1.
- 4 H2O + heparan sulfate, precursor 9 + 4 PAPS -> 4 acetate + 4 H+ + heparan sulfate, precursor 10 + 4 PAP in the Golgi apparatus. MAR07216 (EC 2.8.2.8), encoded by NDST1 or NDST4 or NDST3 or NDST2.
- heparan sulfate, precursor 10 -> heparan sulfate, precursor 11 in the Golgi apparatus. heparosan-N-sulfate-D-glucuronate glucurono-5-epimerase (EC 5.1.3.17), encoded by GLCE.
- heparan sulfate, precursor 11 + 2 PAPS -> 2 H+ + heparan sulfate, precursor 12 + 2 PAP in the Golgi apparatus. MAR07218 (EC 2.8.2.-), encoded by HS2ST1.
- heparan sulfate, precursor 12 + 3 PAPS -> 3 H+ + heparan sulfate, precursor 13 + 3 PAP in the Golgi apparatus. MAR07219 (EC 2.8.2.-), encoded by HS6ST1 or HS6ST2 or HS6ST3.
- heparan sulfate, precursor 13 + PAPS -> H+ + heparan sulfate, precursor 14 + PAP in the Golgi apparatus. MAR07220 (EC 2.8.2.23), encoded by HS3ST1 or HS3ST4 or HS3ST5.
- heparan sulfate, precursor 14 + PAPS -> H+ + heparan sulfate, precursor 15 + PAP in the Golgi apparatus. MAR07221 (EC 2.8.2.23, 2.8.2.29), encoded by HS3ST2 or HS3ST4 or HS3ST5.
- heparan sulfate, precursor 15 + PAPS -> H+ + heparan sulfate proteoglycan + PAP in the Golgi apparatus. MAR07222 (EC 2.8.2.23, 2.8.2.30), encoded by HS3ST1 or HS3ST3B1 or HS3ST3A1 or HS3ST6 or HS3ST4 or HS3ST5.
- chondroitin sulfate A (GalNAc4S-GlcA) proteoglycan + H2O -> [protein]-L-serine + chondroitin sulfate A (GalNAc4S-GlcA), free chain in the lysosome. MAR07501, no gene assigned.
- chondroitin sulfate A (GalNAc4S-GlcA), free chain + H2O -> chondroitin sulfate A (GalNAc4S-GlcA), degradation product 1 + H+ + sulfate in the lysosome. MAR07502 (EC 3.1.6.12), encoded by ARSB.
- chondroitin sulfate A (GalNAc4S-GlcA), degradation product 1 + H2O -> chondroitin sulfate A (GalNAc4S-GlcA), degradation product 2 + N-acetylgalactosamine in the lysosome. MAR07504 (EC 3.2.1.52), encoded by HEXB or HEXD or HEXA.
- chondroitin sulfate A (GalNAc4S-GlcA), degradation product 2 + H2O -> chondroitin sulfate A (GalNAc4S-GlcA), degradation product 3 + glucuronate in the lysosome. MAR07505 (EC 3.2.1.31), encoded by KL or GUSB.
- chondroitin sulfate A (GalNAc4S-GlcA), degradation product 3 + H2O -> chondroitin sulfate A (GalNAc4S-GlcA), degradation product 4 + H+ + sulfate in the lysosome. MAR07506 (EC 3.1.6.12), encoded by ARSB.
- chondroitin sulfate A (GalNAc4S-GlcA), degradation product 4 + H2O -> chondroitin sulfate A (GalNAc4S-GlcA), degradation product 5 + N-acetylgalactosamine in the lysosome. MAR07507 (EC 3.2.1.35, 3.2.1.52), encoded by HEXB or HYAL2 or HYAL4 or SPAM1 or HYAL1 or HEXD or HYAL3 or HEXA.
- chondroitin sulfate A (GalNAc4S-GlcA), degradation product 5 + 4 H2O -> D-xylose + 2 galactose + glucuronate + H+ + sulfate in the lysosome. MAR07508, no gene assigned.
- chondroitin sulfate A (GalNAc4S-GlcA), free chain + 2 H2O -> chondroitin sulfate A (GalNAc4S-GlcA), degradation product 2 + H+ + N-acetylgalactosamine + sulfate in the lysosome. MAR07503 (EC 3.2.1.35, 3.2.1.52), encoded by HEXB or HYAL2 or HYAL4 or SPAM1 or HYAL1 or HEXD or HYAL3 or HEXA.
- chondroitin sulfate B - dermatan sulfate (IdoA2S-GalNAc4S) proteoglycan + H2O -> [protein]-L-serine + chondroitin sulfate B - dermatan sulfate (IdoA2S-GalNAc4S), free chain in the lysosome. MAR07513, no gene assigned.
- chondroitin sulfate B - dermatan sulfate (IdoA2S-GalNAc4S), free chain + H2O -> chondroitin sulfate B - dermatan sulfate (IdoA2S-GalNAc4S), degradation product 1 + H+ + sulfate in the lysosome. MAR07514 (EC 3.1.6.12), encoded by ARSB.
- chondroitin sulfate B - dermatan sulfate (IdoA2S-GalNAc4S), degradation product 1 + H2O -> chondroitin sulfate B - dermatan sulfate (IdoA2S-GalNAc4S), degradation product 2 + N-acetylgalactosamine in the lysosome. MAR07516 (EC 3.2.1.52), encoded by HEXB or HEXD or HEXA.
- chondroitin sulfate B - dermatan sulfate (IdoA2S-GalNAc4S), degradation product 2 + H2O -> chondroitin sulfate B - dermatan sulfate (IdoA2S-GalNAc4S), degradation product 3 + H+ + sulfate in the lysosome. MAR07517 (EC 3.1.6.13), encoded by IDS.
- chondroitin sulfate B - dermatan sulfate (IdoA2S-GalNAc4S), degradation product 3 + H2O -> chondroitin sulfate A (GalNAc4S-GlcA), degradation product 3 + L-iduronic acid in the lysosome. MAR07518 (EC 3.2.1.76), encoded by IDUA.
- chondroitin sulfate B - dermatan sulfate (IdoA2S-GalNAc4S), free chain + 2 H2O -> chondroitin sulfate B - dermatan sulfate (IdoA2S-GalNAc4S), degradation product 2 + H+ + N-acetylgalactosamine + sulfate in the lysosome. MAR07515 (EC 3.2.1.35, 3.2.1.52), encoded by HEXB or HYAL2 or HYAL4 or SPAM1 or HYAL1 or HEXD or HYAL3 or HEXA.
- chondroitin sulfate C (GalNAc6S-GlcA) proteoglycan + H2O -> [protein]-L-serine + chondroitin sulfate C (GalNAc6S-GlcA), free chain in the lysosome. MAR07525, no gene assigned.
- chondroitin sulfate C (GalNAc6S-GlcA), free chain + H2O -> chondroitin sulfate C (GalNAc6S-GlcA), degradation product 1 + H+ + sulfate in the lysosome. MAR07526 (EC 3.1.6.4, 3.2.1.18, 3.2.1.23, 3.4.16.5), encoded by CTSA and GALNS and GLB1 and NEU1.
- chondroitin sulfate C (GalNAc6S-GlcA), degradation product 1 + H2O -> chondroitin sulfate C (GalNAc6S-GlcA), degradation product 2 + N-acetylgalactosamine in the lysosome. MAR07528 (EC 3.2.1.52), encoded by HEXB or HEXD or HEXA.
- chondroitin sulfate C (GalNAc6S-GlcA), degradation product 2 + H2O -> chondroitin sulfate C (GalNAc6S-GlcA), degradation product 3 + glucuronate in the lysosome. MAR07529 (EC 3.2.1.31), encoded by KL or GUSB.
- chondroitin sulfate C (GalNAc6S-GlcA), degradation product 3 + H2O -> chondroitin sulfate C (GalNAc6S-GlcA), degradation product 4 + H+ + sulfate in the lysosome. MAR07530 (EC 3.1.6.4, 3.2.1.18, 3.2.1.23, 3.4.16.5), encoded by CTSA and GALNS and GLB1 and NEU1.
- chondroitin sulfate C (GalNAc6S-GlcA), degradation product 4 + H2O -> chondroitin sulfate C (GalNAc6S-GlcA), degradation product 5 + N-acetylgalactosamine in the lysosome. MAR07532 (EC 3.2.1.52), encoded by HEXB or HEXD or HEXA.
- chondroitin sulfate C (GalNAc6S-GlcA), degradation product 5 + 4 H2O -> D-xylose + 2 galactose + glucuronate + H+ + sulfate in the lysosome. MAR07533, no gene assigned.
- chondroitin sulfate C (GalNAc6S-GlcA), degradation product 3 + 2 H2O -> chondroitin sulfate C (GalNAc6S-GlcA), degradation product 5 + H+ + N-acetylgalactosamine + sulfate in the lysosome. MAR07531 (EC 3.2.1.52), encoded by HEXB or HEXD or HEXA.
- chondroitin sulfate C (GalNAc6S-GlcA), free chain + 2 H2O -> chondroitin sulfate C (GalNAc6S-GlcA), degradation product 2 + H+ + N-acetylgalactosamine + sulfate in the lysosome. MAR07527 (EC 3.2.1.52), encoded by HEXB or HEXD or HEXA.
- chondroitin sulfate D (GlcNAc6S-GlcA2S) proteoglycan + H2O -> [protein]-L-serine + chondroitin sulfate D (GlcNAc6S-GlcA2S), free chain in the lysosome. MAR07541, no gene assigned.
- chondroitin sulfate D (GlcNAc6S-GlcA2S), free chain + H2O -> chondroitin sulfate D (GlcNAc6S-GlcA2S), degradation product 1 + H+ + sulfate in the lysosome. MAR07542 (EC 3.1.6.4, 3.2.1.18, 3.2.1.23, 3.4.16.5), encoded by CTSA and GALNS and GLB1 and NEU1.
- chondroitin sulfate D (GlcNAc6S-GlcA2S), degradation product 1 + H2O -> chondroitin sulfate D (GlcNAc6S-GlcA2S), degradation product 2 + N-acetylgalactosamine in the lysosome. MAR07544 (EC 3.2.1.52), encoded by HEXB or HEXD or HEXA.
- chondroitin sulfate D (GlcNAc6S-GlcA2S), degradation product 2 + H2O -> chondroitin sulfate D (GlcNAc6S-GlcA2S), degradation product 3 + H+ + sulfate in the lysosome. MAR07545, no gene assigned.
- chondroitin sulfate D (GlcNAc6S-GlcA2S), degradation product 3 + H2O -> chondroitin sulfate D (GlcNAc6S-GlcA2S), degradation product 4 + glucuronate in the lysosome. MAR07546 (EC 3.2.1.31), encoded by KL or GUSB.
- chondroitin sulfate D (GlcNAc6S-GlcA2S), degradation product 4 + H2O -> chondroitin sulfate D (GlcNAc6S-GlcA2S), degradation product 5 + H+ + sulfate in the lysosome. MAR07547 (EC 3.1.6.4, 3.2.1.18, 3.2.1.23, 3.4.16.5), encoded by CTSA and GALNS and GLB1 and NEU1.
- chondroitin sulfate D (GlcNAc6S-GlcA2S), degradation product 5 + H2O -> chondroitin sulfate D (GlcNAc6S-GlcA2S), degradation product 6 + N-acetylgalactosamine in the lysosome. MAR07549 (EC 3.2.1.52), encoded by HEXB or HEXD or HEXA.
- chondroitin sulfate D (GlcNAc6S-GlcA2S), degradation product 6 + H2O -> chondroitin sulfate C (GalNAc6S-GlcA), degradation product 5 + H+ + sulfate in the lysosome. MAR07550, no gene assigned.
- chondroitin sulfate D (GlcNAc6S-GlcA2S), degradation product 4 + 2 H2O -> chondroitin sulfate D (GlcNAc6S-GlcA2S), degradation product 6 + H+ + N-acetylgalactosamine + sulfate in the lysosome. MAR07548 (EC 3.2.1.52), encoded by HEXB or HEXD or HEXA.
- chondroitin sulfate D (GlcNAc6S-GlcA2S), free chain + 2 H2O -> chondroitin sulfate D (GlcNAc6S-GlcA2S), degradation product 2 + H+ + N-acetylgalactosamine + sulfate in the lysosome. MAR07543 (EC 3.2.1.52), encoded by HEXB or HEXD or HEXA.
- chondroitin sulfate E (GalNAc4,6diS-GlcA) proteoglycan + H2O -> [protein]-L-serine + chondroitin sulfate E (GalNAc4,6diS-GlcA), free chain in the lysosome. MAR07557, no gene assigned.
- chondroitin sulfate E (GalNAc4,6diS-GlcA), free chain + H2O -> chondroitin sulfate E (GalNAc4,6diS-GlcA), degradation product 1 + H+ + sulfate in the lysosome. MAR07558 (EC 3.1.6.12), encoded by ARSB.